The Consensus Genome-Scale Metabolic Model of Yeast (hongzhonglu/digital_cell_course): Pyrimidine metabolism
Organism: Saccharomyces cerevisiae S288C
50 reactions and 27 genes.

1. carbamoyl-phosphate synthase (glutamine-hydrolysing), EC 2.1.3.2, 6.3.5.5
   2 ATP + bicarbonate + H2O + L-glutamine → 2 ADP + carbamoyl phosphate + 2 H+ + L-glutamate + phosphate  (cytoplasm)
   Genes: URA2 and CPA2 and CPA1
   KEGG R00575; MetaNetX MNXR96485

2. aspartate carbamoyltransferase, EC 2.1.3.2, 6.3.5.5
   carbamoyl phosphate + L-aspartate → H+ + N-carbamoyl-L-aspartate + phosphate  (cytoplasm)
   Genes: URA2
   KEGG R01397; MetaNetX MNXR96080

3. dihydroorotase, EC 3.5.2.3
   (S)-dihydroorotate + H2O ⇌ H+ + N-carbamoyl-L-aspartate  (cytoplasm)
   Genes: URA4
   Evidence: PMID 2897615
   KEGG R01993; MetaNetX MNXR97428

4. dCMP deaminase, EC 3.5.4.12
   dCMP + H+ + H2O ⇌ ammonium + dUMP  (cytoplasm)
   Genes: DCD1
   KEGG R01663; MetaNetX MNXR97185

5. thymidylate synthase, EC 2.1.1.45
   5,10-methylenetetrahydrofolate + dUMP → dihydrofolic acid + dTMP  (cytoplasm)
   Genes: CDC21
   KEGG R02101; MetaNetX MNXR104889

6. uridylate kinase (dUMP), EC 2.7.4.14
   ATP + dUMP → ADP + dUDP  (cytoplasm)
   Genes: URA6
   KEGG R02098; MetaNetX MNXR105160

7. nucleoside diphosphate kinase, EC 2.7.4.6
   ATP + dUDP ⇌ ADP + dUTP  (cytoplasm)
   Genes: YNK1
   KEGG R02331; MetaNetX MNXR101938

8. dUTP diphosphatase, EC 3.6.1.23
   dUTP + H2O → diphosphate + dUMP + H+  (cytoplasm)
   Genes: HAM1 or DUT1
   KEGG R02100; MetaNetX MNXR97822

9. 5'-nucleotidase (dUMP)
   dUMP + H2O → 2'-deoxyuridine + phosphate  (cytoplasm)
   KEGG R02102; MetaNetX MNXR102028

10. deoxyuridine kinase (ATP:deoxyuridine)
   2'-deoxyuridine + ATP → ADP + dUMP + H+  (cytoplasm)
   KEGG R02099; MetaNetX MNXR97817

11. deoxycytidine deaminase, EC 3.5.4.5
   deoxycytidine + H+ + H2O → 2'-deoxyuridine + ammonium  (cytoplasm)
   Genes: CDD1
   KEGG R02485; MetaNetX MNXR97207

12. dihydoorotic acid dehydrogenase, EC 1.3.98.1
   (S)-dihydroorotate + fumarate → orotate + succinate  (cytoplasm)
   Genes: URA1
   Evidence: PMID 1409592
   KEGG R01867; MetaNetX MNXR97425

13. orotate phosphoribosyltransferase, EC 2.4.2.10
   diphosphate + orotidine 5'-(dihydrogen phosphate) ⇌ orotate + PRPP  (cytoplasm)
   Genes: URA5 or URA10
   KEGG R01870; MetaNetX MNXR102231

14. nucleoside diphosphate kinase, EC 2.7.4.6
   ATP + dTDP → ADP + dTTP  (cytoplasm)
   Genes: YNK1
   KEGG R02093; MetaNetX MNXR101937

15. nucleoside-diphosphate kinase (ATP:UDP), EC 2.7.4.6
   ATP + UDP → ADP + UTP  (cytoplasm)
   Genes: YNK1
   KEGG R00156; MetaNetX MNXR101935

16. CTP synthase (NH3), EC 6.3.4.2
   ammonium + ATP + UTP → ADP + CTP + 2 H+ + phosphate  (cytoplasm)
   Genes: URA7 or URA8
   KEGG R00571; MetaNetX MNXR96944

17. ribonucleoside-triphosphate reductase (CTP)
   CTP + H+ + TRX1 → dCTP + H2O + TRX1 disulphide  (cytoplasm)
   Genes: TRX2
   KEGG R02022; MetaNetX MNXR104076
   Note: alternative MetaNetX ID MNXR137378 (PR #220) | model.S(601,742) curated (PR #222)

18. dCTP deaminase, EC 3.5.4.12
   dCTP + H+ + H2O → ammonium + dUTP  (cytoplasm)
   Genes: DCD1
   KEGG R02325; MetaNetX MNXR97201

19. ribonucleoside-triphosphate reductase (UTP)
   H+ + UTP + TRX1 → dUTP + H2O + TRX1 disulphide  (cytoplasm)
   Genes: TRX2
   KEGG R02023; MetaNetX MNXR104079
   Note: alternative MetaNetX ID MNXR137379 (PR #220) | model.S(601,744) curated (PR #222)

20. orotidine-5'-phosphate decarboxylase, EC 4.1.1.23
   H+ + orotidine 5'-(dihydrogen phosphate) → CO2 + UMP  (cytoplasm)
   Genes: URA3
   KEGG R00965; MetaNetX MNXR102190

21. UMP kinase, EC 2.7.4.14
   ATP + UMP → ADP + UDP  (cytoplasm)
   Genes: URA6
   KEGG R00158; MetaNetX MNXR105118

22. ribonucleotide reductase, EC 1.17.4.1
   CDP + H+ + TRX1 → dCDP + H2O + TRX1 disulphide  (nucleus)
   Genes: RNR1 or RNR4 or RNR3 or RNR2
   KEGG R02024; MetaNetX MNXR104064
   Note: alternative MetaNetX ID MNXR137339 (PR #220) | model.S(607,748) curated (PR #222)

23. UMP kinase, EC 2.7.4.14
   ATP + UMP → ADP + UDP  (nucleus)
   Genes: URA6
   KEGG R00158; MetaNetX MNXR105118

24. uridylate kinase (dUMP), EC 2.7.4.14
   ATP + dUMP → ADP + dUDP  (nucleus)
   Genes: URA6
   KEGG R02098; MetaNetX MNXR105160

25. CMP nucleosidase
   CMP + H2O → cytosine + ribose-5-phosphate  (cytoplasm)
   MetaNetX MNXR96804

26. cytosine deaminase, EC 3.5.4.1
   cytosine + H+ + H2O → ammonium + uracil  (cytoplasm)
   Genes: FCY1
   KEGG R00974; MetaNetX MNXR96927

27. yUMP synthetase, EC 5.4.99.-, 5.4.99.25, 5.4.99.44, 5.4.99.45
   ribose-5-phosphate + uracil ⇌ H2O + pseudouridine 5'-phosphate  (cytoplasm)
   Genes: DEG1 or PUS2 or PUS4 or PUS1

28. pyrimidine-nucleoside phosphorylase (uracil)
   phosphate + uridine ⇌ alpha-D-ribose 1-phosphate(2-) + uracil  (cytoplasm)
   KEGG R01876; MetaNetX MNXR103377

29. cytidylate kinase (CMP)
   ATP + CMP → ADP + CDP  (cytoplasm)
   Genes: URA6
   KEGG R00512; MetaNetX MNXR97047

30. nucleoside diphosphate kinase, EC 2.7.4.6
   ATP + CDP → ADP + CTP  (cytoplasm)
   Genes: YNK1
   KEGG R00570; MetaNetX MNXR101936

31. ribonucleotide reductase, EC 1.17.4.1
   CDP + H+ + TRX1 → dCDP + H2O + TRX1 disulphide  (cytoplasm)
   Genes: RNR1 or RNR4 or RNR3 or RNR2
   KEGG R02024; MetaNetX MNXR104064
   Note: alternative MetaNetX ID MNXR137339 (PR #220) | model.S(601,747) curated (PR #222)

32. nucleoside diphosphate kinase, EC 2.7.4.6
   ATP + dCDP → ADP + dCTP  (cytoplasm)
   Genes: YNK1
   KEGG R02326; MetaNetX MNXR101939

33. cytidylate kinase (dCMP)
   ATP + dCMP ⇌ ADP + dCDP  (cytoplasm)
   Genes: URA6
   KEGG R01665; MetaNetX MNXR97053

34. alkaline phosphatase, EC 3.1.3.-
   H2O + uridine 2'-phosphate → phosphate + uridine  (cytoplasm)
   MetaNetX MNXR118730
   Note: added after the Biolog update (PR #149); rhea:37355;uridine 2'-phosphate_P Source

35. Uridine 3'-monophosphate phosphohydrolase, EC 3.1.3.6
   H2O + 3'-UMP → phosphate + uridine  (cytoplasm)
   KEGG R01877; MetaNetX MNXR94932
   Note: added after the Biolog update (PR #149); rhea:27890;3'-UMP_P Source

36. alkaline phosphatase, EC 3.1.3.-
   H2O + cytidine 2'-phosphate → cytidine + phosphate  (cytoplasm)
   MetaNetX MNXR118731
   Note: added after the Biolog update (PR #149); rhea:37351;cytidine 2'-phosphate_P Source

37. cytidine deaminase, EC 3.5.4.5
   cytidine + H+ + H2O → ammonium + uridine  (cytoplasm)
   Genes: CDD1
   KEGG R01878; MetaNetX MNXR97039

38. deoxynucleotide 3'-phosphatase, EC 3.1.3.34
   H2O + thymidine 3'-monophosphate → phosphate + thymidine  (cytoplasm)
   MetaNetX MNXR118741
   Note: added after the Biolog update (PR #149); rhea:37247;thymidine 3'-monophosphate_P Source

39. thymidine kinase (ATP:thymidine)
   ATP + thymidine → ADP + dTMP + H+  (cytoplasm)
   KEGG R01567; MetaNetX MNXR104885

40. nucleotide-specific phosphatase (thymidine 5'-monophosphate)
   H2O + thymidine 5'-monophosphate → phosphate + thymidine  (cytoplasm)
   Note: added after the Biolog update (PR #149); thymidine 5'-monophosphate_P Source

41. 5-methylcytosine deaminase, EC 3.5.4.1
   H+ + H2O + 5-methylcytosine → ammonium + thymine  (cytoplasm)
   Genes: FCY1
   Rhea 30759; KEGG R01411; MetaNetX MNXR101425
   Note: New rxns from databases curation (PR #304)

42. nucleoside diphosphate kinase, EC 2.7.4.6
   ATP + CDP → ADP + CTP  (mitochondrion)
   Genes: YNK1
   KEGG R00139; MetaNetX MNXR106405
   Note: New rxns from databases curation (PR #304)

43. nucleoside diphosphate kinase, EC 2.7.4.6
   ATP + dADP → ADP + dATP  (mitochondrion)
   Genes: YNK1
   KEGG R00139; MetaNetX MNXR106405
   Note: New rxns from databases curation (PR #304)

44. nucleoside diphosphate kinase, EC 2.7.4.6
   ATP + dCDP → ADP + dCTP  (mitochondrion)
   Genes: YNK1
   KEGG R00139; MetaNetX MNXR106405
   Note: New rxns from databases curation (PR #304)

45. nucleoside diphosphate kinase, EC 2.7.4.6
   ATP + dGDP → ADP + dGTP  (mitochondrion)
   Genes: YNK1
   KEGG R00139; MetaNetX MNXR106405
   Note: New rxns from databases curation (PR #304)

46. nucleoside diphosphate kinase, EC 2.7.4.6
   ATP + dTDP → ADP + dTTP  (mitochondrion)
   Genes: YNK1
   KEGG R00139; MetaNetX MNXR106405
   Note: New rxns from databases curation (PR #304)

47. nucleoside diphosphate kinase, EC 2.7.4.6
   ATP + GDP → ADP + GTP  (mitochondrion)
   Genes: YNK1
   KEGG R00139; MetaNetX MNXR106405
   Note: New rxns from databases curation (PR #304)

48. nucleoside diphosphate kinase, EC 2.7.4.6
   ATP + IDP → ADP + ITP  (mitochondrion)
   Genes: YNK1
   KEGG R00139; MetaNetX MNXR106405
   Note: New rxns from databases curation (PR #304)

49. nucleoside diphosphate kinase, EC 2.7.4.6
   ATP + dIDP ⇌ ADP + dITP  (mitochondrion)
   Genes: YNK1
   KEGG R00139; MetaNetX MNXR106405
   Note: New rxns from databases curation (PR #304)

50. nucleoside diphosphate kinase, EC 2.7.4.6
   ATP + dUDP ⇌ ADP + dUTP  (mitochondrion)
   Genes: YNK1
   KEGG R00139; MetaNetX MNXR106405
   Note: New rxns from databases curation (PR #304)

Genes: URA2, CPA2, CPA1, URA7, URA8, CDD1, FCY1, DCD1, URA4, HAM1, DUT1, URA1, YNK1, URA5, URA10, URA3, TRX2, RNR1, RNR4, RNR3, RNR2, CDC21, URA6, DEG1, PUS2, PUS4, PUS1